A KEGG organism pathway
Organism: Kineococcus sp. DHX-1
Derived from the reference map by orthology, which does not show that the pathway is active here.
Only part of this genome's gene assignments is listed here.

## Reactions
* dTMP => dTDP. ATP + dTMP <=> ADP + dTDP (R02094, EC 2.7.4.9). Catalysed by dTMP kinase: tmk (ACFEMC_18915).
* Xanthosine 5'-phosphate => GMP. ATP + Xanthosine 5'-phosphate + Ammonia <=> AMP + Diphosphate + GMP (R01230, EC 6.3.5.2). Catalysed by GMP synthase (glutamine-hydrolysing): guaA (ACFEMC_17620).
* Xanthosine 5'-phosphate => GMP. ATP + Xanthosine 5'-phosphate + L-Glutamine + H2O <=> AMP + Diphosphate + GMP + L-Glutamate (R01231, EC 6.3.5.2). Catalysed by GMP synthase (glutamine-hydrolysing): guaA.
* Hypoxanthine => IMP. IMP + Diphosphate <=> Hypoxanthine + 5-Phospho-alpha-D-ribose 1-diphosphate (R01132, EC 2.4.2.8). Catalysed by hypoxanthine phosphoribosyltransferase: hpt (ACFEMC_18770).
* Guanine => GMP. GMP + Diphosphate <=> Guanine + 5-Phospho-alpha-D-ribose 1-diphosphate (R01229, EC 2.4.2.8). Catalysed by hypoxanthine phosphoribosyltransferase: hpt.
* dUMP => dUDP. ATP + dUMP <=> ADP + dUDP (R02098, EC 2.7.4.9). Catalysed by dTMP kinase: tmk.
* dCTP => dUTP. dCTP + H2O <=> dUTP + Ammonia (R02325, EC 3.5.4.13). Catalysed by dCTP deaminase: dcd (ACFEMC_01230).
* Xanthine => Xanthosine 5'-phosphate. Xanthosine 5'-phosphate + Diphosphate <=> Xanthine + 5-Phospho-alpha-D-ribose 1-diphosphate (R02142, EC 2.4.2.8). Catalysed by hypoxanthine phosphoribosyltransferase: hpt.

This pathway is Nucleotide metabolism - Kineococcus sp. DHX-1.
KEGG pathway kih01232
Class: Pathway map
